One subsystem of KBase model GCF_000196615.1, a genome-scale metabolic model of Erwinia billingiae Eb661: 13 reactions and 33 genes.
The model file names no subsystems; reactions are grouped by the subsystem or pathway that their identifiers have in BiGG, VMH, KEGG or MetaCyc, so a group may be only a fragment of its pathway.

reaction | equation | compartment | EC | gene rule | PMID
hydrogenase (ubiquinone-8: 2 protons) | 2 H+ [cytosol] + H2 [cytosol] + Ubiquinone-8 [cytosol] -> 2 H+ [extracellular space] + Ubiquinol-8 [cytosol] | several | 1.18.99.1 | cydA and EBC_RS07810 | -
succinate dehyrdogenase | FADH2 + Ubiquinone-8 -> FAD + H+ + Ubiquinol-8 | cytosol | - | (frdA and EBC_RS08210 and sdhA and EBC_RS03730) or sdhC or sdhD | -
quinone reductase | NADH + H+ + 2-Demethylmenaquinone 8 -> NAD + 2-Demethylmenaquinol 8 | cytosol | 1.6.5.2, 1.6.5.3 | EBC_RS10150 | -
Glucose dehydrogenase (ubiquinone-8 as acceptor) | H2O [cytosol] + D-Glucose [cytosol] + Ubiquinone-8 [extracellular space] -> H+ [cytosol] + GLCN [cytosol] + Ubiquinol-8 [extracellular space] | several | - | EBC_RS09015 or (EBC_RS13040 and EBC_RS07740) | -
NAD(P) transhydrogenase | NADH [cytosol] + NADP [cytosol] + 2 H+ [extracellular space] <-> NAD [cytosol] + NADPH [cytosol] + 2 H+ [cytosol] | several | 1.6.1.1 | (pntA and pntB) or sthA | -
lactate oxidation | L-Lactate + Ubiquinone-8 -> Pyruvate + Ubiquinol-8 | cytosol | 1.1.2.3 | lldD and EBC_RS24160 and EBC_RS12990 | -
formate dehydrogenase (quinone-8: 2 protons) | Formate [cytosol] + 3 H+ [cytosol] + Ubiquinone-8 [cytosol] -> CO2 [cytosol] + 2 H+ [extracellular space] + Ubiquinol-8 [cytosol] | several | 1.2.2.1 | fdoI and fdxH and fdnG and EBC_RS24320 | -
Nitrate reductase (Ubiquinol-8) | 2 H+ [cytosol] + Nitrate [cytosol] + Ubiquinol-8 [cytosol] -> H2O [cytosol] + 2 H+ [extracellular space] + Nitrite [cytosol] + Ubiquinone-8 [cytosol] | several | 1.7.99.4 | narI and narH and narJ and EBC_RS19260 | -
Nitrate reductase (Menaquinol-8) | 2 H+ [cytosol] + Nitrate [cytosol] + Menaquinol 8 [cytosol] <-> H2O [cytosol] + 2 H+ [extracellular space] + Nitrite [cytosol] + Menaquinone 8 [cytosol] | several | - | nirB or (narI and narH and narJ and EBC_RS19260) | -
NADH dehydrogenase (menaquinone-8 & 0 protons) | NADH + H+ + Menaquinone 8 -> NAD + Menaquinol 8 | cytosol | 1.6.5.3 | EBC_RS10150 | -
cytochrome oxidase bd (menaquinol-8: 2 protons) | 0.5 O2 [cytosol] + 2 H+ [cytosol] + Menaquinol 8 [cytosol] -> H2O [cytosol] + 2 H+ [extracellular space] + Menaquinone 8 [cytosol] | several | - | cyoA or (cydA and EBC_RS07810) or EBC_RS06690 or (cydB and cydB) or sdhC or EBC_RS06685 or cyoB | -
glycerol-3-phosphate dehydrogenase (menaquinone-8) | Glycerol-3-phosphate + Menaquinone 8 -> Glycerone-phosphate + Menaquinol 8 | cytosol | 1.1.99.5 | glpD | -
L-Lactate dehydrogenase (menaquinone) | L-Lactate + Menaquinone 8 -> Pyruvate + Menaquinol 8 | cytosol | 1.1.2.3 | lldD and EBC_RS24160 and EBC_RS12990 | -

Genes: cydA, EBC_RS07810, frdA, EBC_RS08210, sdhA, EBC_RS03730, sdhC, sdhD, EBC_RS10150, EBC_RS09015, EBC_RS13040, EBC_RS07740, pntA, pntB, sthA, lldD, EBC_RS24160, EBC_RS12990, fdoI, fdxH, fdnG, EBC_RS24320, glpD, nirB, narI, narH, narJ, EBC_RS19260, cyoA, EBC_RS06690, cydB, EBC_RS06685, cyoB

Subsystem: Oxidative Phosphorylation